Context-specific HBEC model from Recon3D via FASTCORE (MSBIDynamics/HMPV-Host-VBOF): Fructose and mannose metabolism
Organism: Homo sapiens
20 reactions and 30 genes.

- ATP + L-Fucose => H+ + ADP + L-Fucose 1-Phosphate in the cytoplasm. Fucokinase (EC 2.7.1.52), encoded by FCSK. kh 1/6/03 NCD
- H+ + GTP + L-Fucose 1-Phosphate <=> Diphosphate + Guanosine-5'-Diphosphate-L-Fucose in the cytoplasm. Fucose-1-Phosphate Guanylyltransferase (EC 2.7.7.30), encoded by FPGT or TNNI3K.
- ATP + D-Mannose => H+ + ADP + D-Mannose 6-Phosphate in the cytoplasm. Hexokinase (D-Mannose:ATP) (EC 2.7.1.7), encoded by HK1 or GCK or HK1 or GCK or HK1 or HK2 or HK1 or HK1 or HK3 or HKDC1 or GCK.
- D-Mannose 6-Phosphate <=> D-Fructose 6-Phosphate in the cytoplasm. Mannose-6-Phosphate Isomerase (EC 5.3.1.8), encoded by MPI.
- ATP + D-Fructose 6-Phosphate => H+ + ADP + Beta-D-Fructofuranose 2,6-Bisphosphate in the cytoplasm. 6-Phosphofructo-2-Kinase (EC 2.7.1.105), encoded by PFKFB4 or PFKFB1 or PFKFB3 or PFKFB2.
- H2O + Beta-D-Fructofuranose 2,6-Bisphosphate => Orthophosphate + D-Fructose 6-Phosphate in the cytoplasm. Fructose-2, 6-Bisphosphate 2-Phosphatase (EC 3.1.3.46), encoded by FBP1 or PFKFB4 or PFKFB1 or PFKFB3 or PFKFB2 or FBP2.
- Uridine-5'-TrIphosphate + D-Fructose 6-Phosphate => H+ + Uridine Diphosphate + D-Fructose 1,6-Bisphosphate in the cytoplasm. UTP:D-Fructose-6-Phosphate 1-Phosphotransferase (EC 2.7.1.11), encoded by PFKL. PMID 11945275, 4276999.
- D-Mannose 1-Phosphate <=> D-Mannose 6-Phosphate in the cytoplasm. Phosphomannomutase (EC 5.4.2.8), encoded by PMM1 or PGM2 or PMM2.
- H+ + NADPH + D-Glucose => NADP+ + D-Sorbitol in the cytoplasm. D-Sorbitol Reductase (EC 1.1.1.21), encoded by AKR7A2 or AKR1A1 or AKR1B1 or AKR1A1. PMID 12071861, 9823300.
- NAD+ + D-Sorbitol => H+ + NADH + D-Fructose in the cytoplasm. D-Sorbitol Dehydrogenase (D-Fructose Producing) (EC 1.1.1.14), encoded by SORD. PMID 14965227.
- ATP + D-Fructose => H+ + ADP + D-Fructose 1-Phosphate in the cytoplasm. Ketohexokinase (EC 2.7.1.3), encoded by KHK or KHK.
- D-Fructose 1-Phosphate <=> Dihydroxyacetone Phosphate + D-Glyceraldehyde in the cytoplasm. D-Fructose 1-Phosphate D-Glyceraldehyde-3-Phosphate-Lyase (EC 4.1.2.13), encoded by ALDOA or ALDOA or ALDOA or ALDOB or ALDOC.
- Iinosine-5'-Triphosphate + D-Fructose => H+ + Inosine-5'-Diphosphate + D-Fructose 6-Phosphate in the cytoplasm. Hexokinase (EC 2.7.1.1), encoded by HK1 or HK2 or HK3. PMID 16906315, 7061426, 7150652, 8717435.
- Deoxyadenosine Triphosphate + D-Fructose => H+ + Deoxyadenosine Diphosphate + D-Fructose 6-Phosphate in the cytoplasm. Hexokinase (EC 2.7.1.1), encoded by HK1 or HK2 or HK3. PMID 16906315, 7061426, 7150652, 8717435.
- ATP + D-Fructose => H+ + ADP + D-Fructose 6-Phosphate in the cytoplasm. Hexokinase (D-Fructose:ATP) (EC 2.7.1.1), encoded by GCK or GCK or HK1 or HK1 or HK3 or HK1 or HK2 or GCK or HK1 or HKDC1 or HK1. D-Glucose, D-mannose, D-fructose, sorbitol and D-glucosamine can act as acceptors; ITP and dATP can act as donors. The liver isoenzyme has sometimes been called glucokinase. Same as 2.7.1.4
- H+ + GTP + D-Mannose 1-Phosphate => Diphosphate + Guanosine-Diphosphate-Alpha-D-Mannose in the cytoplasm. GTP:Alpha-D-Mannose-1-Phosphate Guanylyltransferase (EC 2.7.7.13), encoded by GMPPA or GMPPB. PMID 10025667, 8549746, 9451026.
- Guanosine-Diphosphate-Alpha-D-Mannose => H2O + Guanosine-5'-Diphosphate-4-Dehydro-6-Deoxy-Alpha-D-Mannose in the cytoplasm. GDP-D-Mannose Dehydratase (EC 4.2.1.47), encoded by GMDS.
- D-Mannose + Iinosine-5'-Triphosphate => H+ + Inosine-5'-Diphosphate + D-Mannose 6-Phosphate in the cytoplasm. Hexokinase (EC 2.7.1.1), encoded by HK1 or HK2 or HK3. PMID 16906315, 7061426, 7150652, 8717435.
- D-Mannose + Deoxyadenosine Triphosphate => H+ + D-Mannose 6-Phosphate + Deoxyadenosine Diphosphate in the cytoplasm. Hexokinase (EC 2.7.1.1), encoded by HK1 or HK2 or HK3. PMID 16906315, 7061426, 7150652, 8717435.
- H+ + GDP + D-Mannose 1-Phosphate => Orthophosphate + Guanosine-Diphosphate-Alpha-D-Mannose in the cytoplasm. Mannose-1-Phosphate Guanylyltransferase (GDP) (EC 2.7.7.22), encoded by GMPPA or GMPPA or GMPPB or GMPPB.